One subsystem of Gut microbiome atlas model msp_0461, a genome-scale metabolic model of Clostridiales bacterium CIM:MAG 701 (metagenomic species pangenome msp_0461): 14 reactions.
The model file names no subsystems; reactions are grouped by the subsystem or pathway that their identifiers have in BiGG, VMH, KEGG or MetaCyc, so a group may be only a fragment of its pathway.

1. ATP:pyruvate,orthophosphate phosphotransferase, EC 2.7.9.1
   PPi + AMP + Phosphoenolpyruvate -> ATP + Phosphate + Pyruvate + H+  (cytosol)

2. Pyruvate:oxygen 2-oxidoreductase (phosphorylating), EC 1.2.3.3
   O2 + Phosphate + Pyruvate + 2 H+ -> CO2 + H2O2 + Acetylphosphate  (cytosol)

3. Acetyl-CoA:formate C-acetyltransferase, EC 2.3.1.54
   CoA + Pyruvate -> Acetyl-CoA + Formate  (cytosol)

4. Acetyl-CoA:propanoate CoA-transferase, EC 2.8.3.1
   Acetyl-CoA + Propionate <-> Acetate + Propionyl-CoA  (cytosol)

5. (S)-Malate:NADP+ oxidoreductase(oxaloacetate-decarboxylating), EC 1.1.1.38, 1.1.1.39, 1.1.1.40, 4.1.1.3
   NAD + L-Malate <-> NADH + CO2 + Pyruvate  (cytosol)

6. (S)-Malate:NADP+ oxidoreductase(oxaloacetate-decarboxylating), EC 1.1.1.38, 1.1.1.39, 1.1.1.40, 4.1.1.3
   NADP + L-Malate <-> NADPH + CO2 + Pyruvate  (cytosol)

7. (R)-Lactate:NAD+ oxidoreductase, EC 1.1.1.28
   NADH + Pyruvate + H+ -> NAD + D-Lactate  (cytosol)

8. Oxaloacetate carboxy-lyase, EC 4.1.1.3
   Oxaloacetate + H+ -> CO2 + Pyruvate  (cytosol)

9. Acetyl adenylate:CoA ligase (AMP-forming), EC 6.2.1.1
   CoA + Acetyl adenylate -> AMP + Acetyl-CoA  (cytosol)

10. Acetate:CoA ligase (AMP-forming), EC 6.2.1.1
   PPi + Acetyl adenylate -> ATP + Acetate + H+  (cytosol)

11. S-(2-Hydroxyacyl)glutathione hydrolase, EC 3.1.2.6
   H2O + (R)-S-Lactoylglutathione -> GSH + H+ + D-Lactate  (cytosol)

12. NTP:pyruvate O2-phosphotransferase, EC 2.7.1.40
   Phosphoenolpyruvate + NDP -> Pyruvate + NTP  (cytosol)

13. (R)-S-Lactoylglutathione methylglyoxal-lyase (isomerizing), EC 4.4.1.5
   (R)-S-Lactoylglutathione -> GSH + 2-Oxopropanal  (cytosol)

14. (R)-Lactaldehyde:NAD+ oxidoreductase, EC 1.1.1.78, 1.1.1.79, 1.1.1.21
   NADH + H+ + 2-Oxopropanal -> NAD + D-Lactaldehyde  (cytosol)

Subsystem: Pyruvate metabolism